Benzoate degradation in Sulfobacillus acidophilus (strain TPY)
Subsystem of Path2Models BMID000000140510, a genome-scale metabolic model of Sulfobacillus acidophilus (strain TPY). It holds 19 reactions and 42 genes.
The model assigns no subsystems; reactions are grouped by the KEGG pathway of their KEGG reaction, so a group may be only a fragment of its pathway. Arrows are two-way because the pipeline did not curate directions.

1. (S)-3-Hydroxybutanoyl-CoA hydro-lyase (MNXR1863_i), EC 4.2.1.-, 4.2.1.116, 4.2.1.17, 4.2.1.55
   H2O + crotonoyl-CoA(4-) ⇌ (S)-3-hydroxybutanoyl-CoA(4-)  (intracellular)
   Genes: TPY_0143 or TPY_0690 or MetaCyc_GH78_103_MONOMER or MetaCyc_GH78_146_MONOMER or MetaCyc_GH78_147_MONOMER or MetaCyc_GH78_692_MONOMER or MetaCyc_GH78_2547_MONOMER or MetaCyc_GH78_2604_MONOMER or MetaCyc_GH78_3806_MONOMER

2. (S)-3-Hydroxybutanoyl-CoA:NADP+ oxidoreductase (MNXR5688_i), EC 1.1.1.157, 1.1.1.35
   H(+) + acetoacetyl-CoA(4-) + NADPH ⇌ (S)-3-hydroxybutanoyl-CoA(4-) + NADP(+)  (intracellular)
   Genes: TPY_0958 or TPY_3551 or TPY_3800

3. Acetyl-CoA:acetyl-CoA C-acetyltransferase (MNXR341_i), EC 2.3.1.16, 2.3.1.9
   CoA + acetoacetyl-CoA(4-) ⇌ 2 acetyl-CoA(4-)  (intracellular)
   Genes: TPY_0957 or TPY_1835 or TPY_2449

4. Succinyl-CoA:acetyl-CoA C-acyltransferase (MNXR209_i), EC 2.3.1.-, 2.3.1.16, 2.3.1.174
   CoA + 3-oxoadipyl-CoA(5-) ⇌ acetyl-CoA(4-) + succinyl-CoA(5-)  (intracellular)
   Genes: TPY_2515

5. acetaldehyde:NAD+ oxidoreductase (CoA-acetylating) (MNXR353_i), EC 1.2.1.10
   H(+) + NADH(2-) + acetyl-CoA(4-) ⇌ CoA + acetaldehyde + NAD(+)  (intracellular)
   Genes: TPY_0641 or MetaCyc_GH78_645_MONOMER or MetaCyc_GH78_1319_MONOMER or MetaCyc_GH78_1857_MONOMER or MetaCyc_GH78_3270_MONOMER

6. 4-hydroxy-2-oxopentanoate pyruvate-lyase (acetaldehyde-forming) (MNXR2997_i), EC 4.1.3.39
   pyruvate + acetaldehyde ⇌ 4-hydroxy-2-oxopentanoate  (intracellular)
   Genes: TPY_0642 or MetaCyc_GH78_646_MONOMER

7. R02601 (MNXR3976_i), EC 4.2.1.-, 4.2.1.80
   H2O + 2-Hydroxy-2,4-pentadienoate ⇌ 4-hydroxy-2-oxopentanoate  (intracellular)
   Genes: MetaCyc_GH78_644_MONOMER

8. benzene,NADH:oxygene 1,2-oxidoreductase (MNXR7517_i), EC 1.14.12.3
   H(+) + NADH(2-) + benzene + dioxygen ⇌ cis-1,2-dihydrobenzene-1,2-diol + NAD(+)  (intracellular)
   Genes: TPY_3322

9. phenol hydroxylase (MNXR61323_i), EC 1.14.13.-
   H2O + phenol + NAD(+) ⇌ H(+) + NADH(2-) + benzene + dioxygen  (intracellular)
   Genes: TPY_0628 or TPY_0629 or TPY_0630 or TPY_0631 or TPY_0634

10. phenol hydroxylase (MNXR11626_i), EC 1.14.13.-, 1.14.13.29, 1.14.13.7
   H(+) + NADH(2-) + phenol + dioxygen ⇌ catechol + H2O + NAD(+)  (intracellular)
   Genes: TPY_0628 or TPY_0629 or TPY_0630 or TPY_0631 or TPY_0634

11. Catechol:oxygen 2,3-oxidoreductase (decyclizing) (MNXR55134_i), EC 1.13.11.2
   H(+) + 2-Hydroxymuconate semialdehyde ⇌ H(+) + catechol + dioxygen  (intracellular)
   Genes: TPY_0633 or TPY_2461 or MetaCyc_GH78_637_MONOMER

12. 2,3-dihydroxybenzenesulfonate 2,3-dioxygenase (MNXR60518_i), EC 1.13.11.2
   H2O + 2,3-dihydroxybenzenesulfonate + dioxygen ⇌ 2 H(+) + (3E)-2-oxohex-3-enedioate + HSO(3)(-)  (intracellular)
   Genes: TPY_0633 or TPY_2461 or MetaCyc_GH78_637_MONOMER

13. R03966 (MNXR59574_i), EC 5.3.2.-, 5.3.2.6
   (3E)-2-oxohex-3-enedioate ⇌ (3E)-2-oxohex-3-enedioate  (intracellular)
   Genes: TPY_0644

14. 2-Hydroxymuconate semialdehyde:NAD+ 6-oxidoreductase (MNXR55632_i), EC 1.2.1.-, 1.2.1.32, 1.2.1.85
   2-Hydroxymuconate semialdehyde + H2O + NAD(+) ⇌ H(+) + NADH(2-) + (3E)-2-oxohex-3-enedioate  (intracellular)
   Genes: TPY_0646

15. 4-Oxalocrotonate carboxy-lyase (MNXR59375_i), EC 4.1.1.77
   H(+) + (3E)-2-oxohex-3-enedioate ⇌ CO(2) + 2-Hydroxy-2,4-pentadienoate  (intracellular)
   Genes: TPY_0643 or MetaCyc_GH78_647_MONOMER

16. R05582 (MNXR59883_i), EC 1.1.1.-
   H(+) + NADH(2-) + 2-ketocyclohexane-1-carboxyl-CoA ⇌ 2-hydroxy-cyclohexane-1-carboxyl-CoA + NAD(+)  (intracellular)
   Genes: TPY_1603

17. R05620 (MNXR59901_i), EC 6.2.1.-
   diphosphate(3-) + AMP + cyclohexane-1-carboxyl-CoA ⇌ CoA + ATP + cyclohexanecarboxylate  (intracellular)
   Genes: TPY_2897 or TPY_3418

18. 4-carboxymethylbut-3-en-4-olide enol-lactonohydrolase (MNXR4008_i), EC 3.1.1.24
   H2O + 5-oxo-4,5-dihydro-2-furylacetate ⇌ H(+) + 3-oxoadipate  (intracellular)
   Genes: TPY_3595

19. 4-Hydroxybenzoyl-CoA hydrolase (MNXR232_i), EC 3.1.2.23
   H2O + 4-hydroxybenzoyl-CoA(4-) ⇌ H(+) + CoA + 4-hydroxybenzoate  (intracellular)
   Genes: MetaCyc_GH78_3413_MONOMER